Gut microbiome atlas model msp_0744: Glycolysis / Gluconeogenesis
Organism: Acidaminococcus sp. CAG:542 (metagenomic species pangenome msp_0744)
18 reactions.
The model file names no subsystems; reactions are grouped by the subsystem or pathway that their identifiers have in BiGG, VMH, KEGG or MetaCyc, so a group may be only a fragment of its pathway.

1. ATP:oxaloacetate carboxy-lyase (transphosphorylating), EC 4.1.1.49
   ATP + Oxaloacetate + H+ → ADP + CO2 + Phosphoenolpyruvate  (cytosol)

2. ATP:pyruvate O2-phosphotransferase, EC 2.7.1.40
   ADP + Phosphoenolpyruvate → ATP + Pyruvate  (cytosol)

3. pyruvate:thiamin diphosphate acetaldehydetransferase, EC 1.2.4.1, 2.2.1.6, 4.1.1.1
   Pyruvate + TPP + H+ → CO2 + 2-Hydroxyethyl-ThPP  (cytosol)

4. (S)-Lactate:NAD+ oxidoreductase, EC 1.1.1.27
   NADH + Pyruvate + H+ → NAD + L-Lactate  (cytosol)

5. pyruvate:ferredoxin 2-oxidoreductase (CoA-acetylating), EC 1.2.7.1
   CoA + Pyruvate + 2 Oxidizedferredoxin → CO2 + Acetyl-CoA + 2 H+ + 2 Reducedferredoxin  (cytosol)

6. 2-Phospho-D-glycerate hydro-lyase, EC 4.2.1.11
   2-Phospho-D-glycerate ⇌ H2O + Phosphoenolpyruvate  (cytosol)

7. Acetaldehyde:NAD+ oxidoreductase, EC 1.2.1.3, 1.2.1.5
   H2O + NAD + Acetaldehyde → NADH + Acetate + 2 H+  (cytosol)

8. Acetaldehyde:NADP+ oxidoreductase, EC 1.2.1.3, 1.2.1.5, 1.2.1.4
   H2O + NADP + Acetaldehyde → NADPH + Acetate + 2 H+  (cytosol)

9. alpha-D-Glucose 1-phosphate 1,6-phosphomutase, EC 5.4.2.2, 5.4.2.5
   Glucose-1-phosphate ⇌ D-glucose-6-phosphate  (cytosol)

10. alpha-D-Glucose 6-phosphate ketol-isomerase, EC 5.1.3.15, 5.3.1.9
   D-glucose-6-phosphate ⇌ beta-D-Glucose 6-phosphate  (cytosol)

11. beta-D-Glucose 6-phosphate ketol-isomerase, EC 5.3.1.9
   beta-D-Glucose 6-phosphate ⇌ D-fructose-6-phosphate  (cytosol)

12. D-Glyceraldehyde-3-phosphate ketol-isomerase, EC 5.3.1.1
   Glyceraldehyde3-phosphate ⇌ Glycerone-phosphate  (cytosol)

13. D-Glyceraldehyde-3-phosphate:NAD+ oxidoreductase(phosphorylating), EC 1.2.1.12, 1.2.1.13, 1.2.1.59
   NAD + Phosphate + Glyceraldehyde3-phosphate ⇌ NADH + 1,3-Bisphospho-D-glycerate  (cytosol)

14. 2-Phospho-D-glycerate 2,3-phosphomutase, EC 5.4.2.1, 5.4.2.4
   2-Phospho-D-glycerate ⇌ 3-Phosphoglycerate  (cytosol)

15. ATP:D-glucose 6-phosphotransferase, EC 2.7.1.1, 2.7.1.2
   ATP + beta-D-Glucose → ADP + beta-D-Glucose 6-phosphate  (cytosol)

16. Protein-N(pai)-phosphohistidine:sugar N(pai)-phosphotransferase, EC 2.7.1.69
   D-Glucose + H+ + Protein N-pros-phosphohistidine → D-glucose-6-phosphate + Protein histidine  (cytosol)

17. Protein-N(pai)-phosphohistidine:sugar N(pai)-phosphotransferase, EC 2.7.1.69
   H+ + Salicin + Protein N-pros-phosphohistidine → Salicin-6P + Protein histidine  (cytosol)

18. Protein-N(pai)-phosphohistidine:sugar N(pai)-phosphotransferase, EC 2.7.1.69
   H+ + Ursin + Protein N-pros-phosphohistidine → Arbutin-6P + Protein histidine  (cytosol)